One subsystem of TBE6-bin-02_model_KBase_model (celawson87/reverseEcology), a genome-scale metabolic model of an organism or community that the file does not name: 19 reactions and 27 genes.
The model file names no subsystems; reactions are grouped by the subsystem or pathway that their identifiers have in BiGG, VMH, KEGG or MetaCyc, so a group may be only a fragment of its pathway.

1. ATP:L-aspartate 4-phosphotransferase, EC 2.7.2.4
   ATP + L-Aspartate ⇌ ADP + 4-Phospho-L-aspartate  (cytosol_0)
   Genes: ((TBE6-bin-02.genome.CDS.3170 or TBE6-bin-02.genome.CDS.4818)) or ((TBE6-bin-02.genome.CDS.4922))

2. L-Aspartate-4-semialdehyde:NADP+ oxidoreductase (phosphorylating), EC 1.2.1.11
   NADPH + H+ + 4-Phospho-L-aspartate → NADP + Phosphate + L-Aspartate4-semialdehyde  (cytosol_0)
   Genes: ((TBE6-bin-02.genome.CDS.5734)) or ((TBE6-bin-02.genome.CDS.5734))

3. L-Homoserine:NAD+ oxidoreductase, EC 1.1.1.3
   NAD + L-Homoserine ⇌ NADH + H+ + L-Aspartate4-semialdehyde  (cytosol_0)
   Genes: ((TBE6-bin-02.genome.CDS.4713 or TBE6-bin-02.genome.CDS.4818)) or ((TBE6-bin-02.genome.CDS.4818 or TBE6-bin-02.genome.CDS.4713))

4. L-Homoserine:NADP+ oxidoreductase, EC 1.1.1.3
   NADP + L-Homoserine ⇌ NADPH + H+ + L-Aspartate4-semialdehyde  (cytosol_0)
   Genes: ((TBE6-bin-02.genome.CDS.4713 or TBE6-bin-02.genome.CDS.4818)) or ((TBE6-bin-02.genome.CDS.4818 or TBE6-bin-02.genome.CDS.4713))

5. ATP:(R)-glycerate 3-phosphotransferase, EC 2.7.1.31
   ATP + Glycerate ⇌ ADP + H+ + 3-Phosphoglycerate  (cytosol_0)
   Genes: TBE6-bin-02.genome.CDS.3134

6. 3-Phospho-D-glycerate:NAD+ 2-oxidoreductase, EC 1.1.1.95
   NAD + 3-Phosphoglycerate ⇌ NADH + H+ + 3-Phosphonooxypyruvate  (cytosol_0)
   Genes: TBE6-bin-02.genome.CDS.3417

7. 3-Phosphoserine:2-oxoglutarate aminotransferase, EC 2.6.1.52
   2-Oxoglutarate + phosphoserine ⇌ L-Glutamate + 3-Phosphonooxypyruvate  (cytosol_0)
   Genes: TBE6-bin-02.genome.CDS.3418

8. rxn12191, EC 1.1.1.-, 1.1.1.1
   NADP + Choline ⇌ NADPH + H+ + Betaine aldehyde  (cytosol_0)
   Genes: TBE6-bin-02.genome.CDS.2522 or TBE6-bin-02.genome.CDS.3317

9. choline dehydrogenase, EC 1.1.1.1
   NAD + Choline ⇌ NADH + H+ + Betaine aldehyde  (cytosol_0)
   Genes: TBE6-bin-02.genome.CDS.2522 or TBE6-bin-02.genome.CDS.3317

10. O phospho L homoserine phosphate lyase adding waterL threonine forming, EC 4.2.3.1, 4.2.99.2
   H2O + O-Phospho-L-homoserine → Phosphate + L-Threonine  (cytosol_0)
   Genes: TBE6-bin-02.genome.CDS.4817

11. L threonine acetaldehyde lyase glycine forming, EC 4.1.2.5
   L-Threonine ⇌ Glycine + Acetaldehyde  (cytosol_0)
   Genes: TBE6-bin-02.genome.CDS.3576

12. 5,10-Methylenetetrahydrofolate:glycine hydroxymethyltransferase, EC 2.1.2.1
   H2O + Glycine + 5-10-Methylenetetrahydrofolate ⇌ L-Serine + Tetrahydrofolate  (cytosol_0)
   Genes: TBE6-bin-02.genome.CDS.4166 or TBE6-bin-02.genome.CDS.4165

13. L-serine ammonia-lyase, EC 4.2.1.13, 4.3.1.17, 4.3.1.19
   L-Serine → NH3 + Pyruvate  (cytosol_0)
   Genes: (TBE6-bin-02.genome.CDS.4099) and (TBE6-bin-02.genome.CDS.4099)

14. L-Serine:pyruvate aminotransferase, EC 2.6.1.51
   Pyruvate + L-Serine ⇌ L-Alanine + Hydroxypyruvate  (cytosol_0)
   Genes: (TBE6-bin-02.genome.CDS.4266 or TBE6-bin-02.genome.CDS.6006) and (TBE6-bin-02.genome.CDS.4266 or TBE6-bin-02.genome.CDS.6006)

15. L serine hydro lyase adding 1 C indol 3 ylglycerol 3 phosphate L tryptophan and glyceraldehyde 3 phosphate forming, EC 4.2.1.20
   L-Serine + Indoleglycerol phosphate → H2O + L-Tryptophan + Glyceraldehyde3-phosphate  (cytosol_0)
   Genes: ((TBE6-bin-02.genome.CDS.4754) and (TBE6-bin-02.genome.CDS.4752)) or ((TBE6-bin-02.genome.CDS.3139))

16. S aminomethyldihydrolipoylprotein 6S tetrahydrofolate aminomethyltransferase ammonia forming, EC 2.1.2.10
   Tetrahydrofolate + S-Aminomethyldihydrolipoylprotein → NH3 + 5-10-Methylenetetrahydrofolate + Dihydrolipolprotein  (cytosol_0)
   Genes: ((TBE6-bin-02.genome.CDS.4097 or TBE6-bin-02.genome.CDS.3192) and (TBE6-bin-02.genome.CDS.4096)) or ((TBE6-bin-02.genome.CDS.4721))

17. dihydrolipoylprotein:NAD+ oxidoreductase, EC 1.8.1.4
   NAD + Dihydrolipolprotein ⇌ NADH + H+ + Lipoylprotein  (cytosol_0)
   Genes: ((TBE6-bin-02.genome.CDS.3523)) or ((TBE6-bin-02.genome.CDS.4097 or TBE6-bin-02.genome.CDS.3192) and (TBE6-bin-02.genome.CDS.4098)) or ((TBE6-bin-02.genome.CDS.4097 or TBE6-bin-02.genome.CDS.3192))

18. glycine lipoylprotein oxidoreductase decarboxylating and acceptor aminomethylating, EC 1.4.4.2
   Glycine + H+ + Lipoylprotein → CO2 + S-Aminomethyldihydrolipoylprotein  (cytosol_0)
   Genes: TBE6-bin-02.genome.CDS.4098

19. L-Arginine:glycine amidinotransferase, EC 2.1.4.1
   Glycine + L-Arginine ⇌ Ornithine + Glycocyamine  (cytosol_0)
   Genes: TBE6-bin-02.genome.CDS.3603

Genes: TBE6-bin-02.genome.CDS.4099, TBE6-bin-02.genome.CDS.3523, TBE6-bin-02.genome.CDS.4097, TBE6-bin-02.genome.CDS.3192, TBE6-bin-02.genome.CDS.4098, TBE6-bin-02.genome.CDS.3170, TBE6-bin-02.genome.CDS.4818, TBE6-bin-02.genome.CDS.4922, TBE6-bin-02.genome.CDS.3134, TBE6-bin-02.genome.CDS.4166, TBE6-bin-02.genome.CDS.4165, TBE6-bin-02.genome.CDS.4713, TBE6-bin-02.genome.CDS.5734, TBE6-bin-02.genome.CDS.4266, TBE6-bin-02.genome.CDS.6006, TBE6-bin-02.genome.CDS.3603, TBE6-bin-02.genome.CDS.2522, TBE6-bin-02.genome.CDS.3317, TBE6-bin-02.genome.CDS.4817, TBE6-bin-02.genome.CDS.3417, TBE6-bin-02.genome.CDS.4096, TBE6-bin-02.genome.CDS.4721, TBE6-bin-02.genome.CDS.3576, TBE6-bin-02.genome.CDS.4754, TBE6-bin-02.genome.CDS.4752, TBE6-bin-02.genome.CDS.3139, TBE6-bin-02.genome.CDS.3418

Subsystem: Glycine, serine and threonine metabolism